One subsystem of GCA_002959915.1 (dienerlab/2026_strain_course), a genome-scale metabolic model of an organism or community that the file does not name: 12 reactions and 1 gene.

- L-Tyrosine + 4-methylthio 2-oxobutyrate ⇌ L-Methionine + p-hydroxyphenylpyruvate in the cytosol. methionine aminotransferase (EC 2.6.1.1, 2.6.1.57, 2.6.1.5, 2.6.1.27), encoded by PPDE01000005_1_135.
- L-Glutamate + 4-methylthio 2-oxobutyrate ⇌ 2-Oxoglutarate + L-Methionine in the cytosol. 2-keto-4-methylthiobutyrate transamination (EC 2.6.1.1, 2.6.1.57, 2.6.1.27), encoded by PPDE01000005_1_135.
- 2-Oxoglutarate + L-Aspartate ⇌ L-Glutamate + Oxaloacetate in the cytosol. L-Aspartate:2-oxoglutarate aminotransferase (EC 2.6.1.1, 2.6.1.57, 2.6.1.27), encoded by PPDE01000005_1_135.
- 2-Oxoglutarate + L-Tryptophan ⇌ L-Glutamate + Indolepyruvate in the cytosol. L-Tryptophan:2-oxoglutarate aminotransferase (EC 2.6.1.1, 2.6.1.57, 2.6.1.27), encoded by PPDE01000005_1_135.
- 2-Oxoglutarate + L-Phenylalanine ⇌ L-Glutamate + Phenylpyruvate in the cytosol. L-Phenylalanine:2-oxoglutarate aminotransferase (EC 2.6.1.1, 2.6.1.57, 2.6.1.27), encoded by PPDE01000005_1_135.
- 2-Oxoglutarate + L-Tyrosine ⇌ L-Glutamate + p-hydroxyphenylpyruvate in the cytosol. L-Tyrosine:2-oxoglutarate aminotransferase (EC 2.6.1.1, 2.6.1.57, 2.6.1.27), encoded by PPDE01000005_1_135.
- 2-Oxoglutarate + L-Cysteine ⇌ L-Glutamate + Mercaptopyruvate in the cytosol. L-Cysteine:2-oxoglutarate aminotransferase (EC 2.6.1.1, 2.6.1.57, 2.6.1.27), encoded by PPDE01000005_1_135.
- 2-Oxoglutarate + L-Cysteate ⇌ L-Glutamate + 3-Sulfopyruvate in the cytosol. L-Cysteate:2-oxoglutarate aminotransferase (EC 2.6.1.1, 2.6.1.57, 2.6.1.27), encoded by PPDE01000005_1_135.
- 2-Oxoglutarate + 3-Sulfinoalanine ⇌ L-Glutamate + 3-Sulfinopyruvate in the cytosol. 3-Sulfino-L-alanine:2-oxoglutarate aminotransferase (EC 2.6.1.1, 2.6.1.57, 2.6.1.27), encoded by PPDE01000005_1_135.
- 2-Oxoglutarate + 5-Hydroxy-L-tryptophan ⇌ L-Glutamate + 5-Hydroxyindolepyruvate in the cytosol. 5-Hydroxy-L-tryptophan:2-oxoglutarate aminotransferase (EC 2.6.1.1, 2.6.1.57, 2.6.1.27), encoded by PPDE01000005_1_135.
- 2-Oxoglutarate + (2S,4R)-2-amino-4-hydroxypentanedioate ⇌ L-Glutamate + (2R)-2-hydroxy-4-oxopentanedioate in the cytosol. L-erythro-4-Hydroxyglutamate:2-oxoglutarate aminotransferase (EC 2.6.1.1, 2.6.1.57, 2.6.1.27), encoded by PPDE01000005_1_135.
- Oxaloacetate + Pretyrosine ⇌ L-Aspartate + Prephenate in the cytosol. L-arogenate:2-oxoglutarate aminotransferase (EC 2.6.1.1, 2.6.1.57, 2.6.1.27), encoded by PPDE01000005_1_135.

Subsystem: L-tyrosine degradation V (Stickland reaction)